One subsystem of Model Exported from COBRA Toolbox (emilpaulitz/PCM), a genome-scale metabolic model of an organism or community that the file does not name: 19 reactions and 10 genes.

reaction | equation | compartment | EC | gene rule | PMID
D-glycerate:NAD+ 2-oxidoreductase | Nicotinamide adenine dinucleotide - reduced + Hydroxypyruvate + 0.446751 prot_standard => Glycerate + Nicotinamide adenine dinucleotide | chloroplast | 1.1.1.26, 1.1.1.29, 1.1.1.81 | - | -
GCEA kinase | Adenosine 5-triphosphate + Glycerate + 0.334899 prot_G00258 => Adenosine 5-diphosphate + H+, proton + 3-Phosphoglycerate | chloroplast | 2.7.1.31 | ATTaz_0_1G71420 | -
RuBisCO | O2, oxygen + Ribulose 1,5-bisphosphate + 3 rubisco carboxylation/oxygenation constraint + 1.14905 prot_G00312 + 3.0458 prot_G01711 => 2 H+, proton + 3-Phosphoglycerate + 2-Phosphoglycolate | chloroplast | 4.1.1.39 | ATTaz_0_CG10450 and ATTaz_0_1G58910 | -
2-phosphoglycolate phosphohydrolase | H2O, water + 2-Phosphoglycolate + 0.0315963 prot_G01555 => Orthophosphate + Glycolate | chloroplast | 3.1.3.18 | ATTaz_0_5G36570 | -
RuBisCO | O2, oxygen + Ribulose 1,5-bisphosphate + 3 rubisco carboxylation/oxygenation constraint + 1.14932 prot_G01348 + 3.0458 prot_G01677 => 2 H+, proton + 3-Phosphoglycerate + 2-Phosphoglycolate | chloroplast | 4.1.1.39 | ATTaz_0_CG10660 and ATTaz_0_5G37900 | -
RuBisCO | O2, oxygen + Ribulose 1,5-bisphosphate + 3 rubisco carboxylation/oxygenation constraint + 1.15244 prot_G01434 + 3.0458 prot_G01614 => 2 H+, proton + 3-Phosphoglycerate + 2-Phosphoglycolate | chloroplast | 4.1.1.39 | ATTaz_0_CG10760 and ATTaz_0_5G37880 | -
RuBisCO | O2, oxygen + Ribulose 1,5-bisphosphate + 3 rubisco carboxylation/oxygenation constraint + 1.15461 prot_G01278 + 3.0458 prot_G01614 => 2 H+, proton + 3-Phosphoglycerate + 2-Phosphoglycolate | chloroplast | 4.1.1.39 | ATTaz_0_CG10760 and ATTaz_0_5G37890 | -
RuBisCO | O2, oxygen + Ribulose 1,5-bisphosphate + 3 rubisco carboxylation/oxygenation constraint + 1.14932 prot_G01348 + 3.0458 prot_G01614 => 2 H+, proton + 3-Phosphoglycerate + 2-Phosphoglycolate | chloroplast | 4.1.1.39 | ATTaz_0_CG10760 and ATTaz_0_5G37900 | -
RuBisCO | O2, oxygen + Ribulose 1,5-bisphosphate + 3 rubisco carboxylation/oxygenation constraint + 1.15244 prot_G01434 + 3.0458 prot_G01655 => 2 H+, proton + 3-Phosphoglycerate + 2-Phosphoglycolate | chloroplast | 4.1.1.39 | ATTaz_0_CG10810 and ATTaz_0_5G37880 | -
RuBisCO | O2, oxygen + Ribulose 1,5-bisphosphate + 3 rubisco carboxylation/oxygenation constraint + 1.15461 prot_G01278 + 3.0458 prot_G01655 => 2 H+, proton + 3-Phosphoglycerate + 2-Phosphoglycolate | chloroplast | 4.1.1.39 | ATTaz_0_CG10810 and ATTaz_0_5G37890 | -
RuBisCO | O2, oxygen + Ribulose 1,5-bisphosphate + 3 rubisco carboxylation/oxygenation constraint + 1.14932 prot_G01348 + 3.0458 prot_G01655 => 2 H+, proton + 3-Phosphoglycerate + 2-Phosphoglycolate | chloroplast | 4.1.1.39 | ATTaz_0_CG10810 and ATTaz_0_5G37900 | -
RuBisCO | O2, oxygen + Ribulose 1,5-bisphosphate + 3 rubisco carboxylation/oxygenation constraint + 1.14905 prot_G00312 + 3.0458 prot_G01677 => 2 H+, proton + 3-Phosphoglycerate + 2-Phosphoglycolate | chloroplast | 4.1.1.39 | ATTaz_0_CG10660 and ATTaz_0_1G58910 | -
RuBisCO | O2, oxygen + Ribulose 1,5-bisphosphate + 3 rubisco carboxylation/oxygenation constraint + 1.14905 prot_G00312 + 3.0458 prot_G01614 => 2 H+, proton + 3-Phosphoglycerate + 2-Phosphoglycolate | chloroplast | 4.1.1.39 | ATTaz_0_CG10760 and ATTaz_0_1G58910 | -
RuBisCO | O2, oxygen + Ribulose 1,5-bisphosphate + 3 rubisco carboxylation/oxygenation constraint + 1.14905 prot_G00312 + 3.0458 prot_G01655 => 2 H+, proton + 3-Phosphoglycerate + 2-Phosphoglycolate | chloroplast | 4.1.1.39 | ATTaz_0_CG10810 and ATTaz_0_1G58910 | -
RuBisCO | O2, oxygen + Ribulose 1,5-bisphosphate + 3 rubisco carboxylation/oxygenation constraint + 1.15244 prot_G01434 + 3.0458 prot_G01711 => 2 H+, proton + 3-Phosphoglycerate + 2-Phosphoglycolate | chloroplast | 4.1.1.39 | ATTaz_0_CG10450 and ATTaz_0_5G37880 | -
RuBisCO | O2, oxygen + Ribulose 1,5-bisphosphate + 3 rubisco carboxylation/oxygenation constraint + 1.15461 prot_G01278 + 3.0458 prot_G01711 => 2 H+, proton + 3-Phosphoglycerate + 2-Phosphoglycolate | chloroplast | 4.1.1.39 | ATTaz_0_CG10450 and ATTaz_0_5G37890 | -
RuBisCO | O2, oxygen + Ribulose 1,5-bisphosphate + 3 rubisco carboxylation/oxygenation constraint + 1.14932 prot_G01348 + 3.0458 prot_G01711 => 2 H+, proton + 3-Phosphoglycerate + 2-Phosphoglycolate | chloroplast | 4.1.1.39 | ATTaz_0_CG10450 and ATTaz_0_5G37900 | -
RuBisCO | O2, oxygen + Ribulose 1,5-bisphosphate + 3 rubisco carboxylation/oxygenation constraint + 1.15244 prot_G01434 + 3.0458 prot_G01677 => 2 H+, proton + 3-Phosphoglycerate + 2-Phosphoglycolate | chloroplast | 4.1.1.39 | ATTaz_0_CG10660 and ATTaz_0_5G37880 | -
RuBisCO | O2, oxygen + Ribulose 1,5-bisphosphate + 3 rubisco carboxylation/oxygenation constraint + 1.15461 prot_G01278 + 3.0458 prot_G01677 => 2 H+, proton + 3-Phosphoglycerate + 2-Phosphoglycolate | chloroplast | 4.1.1.39 | ATTaz_0_CG10660 and ATTaz_0_5G37890 | -

Subsystem: MetaCyc:photorespiration I